A KEGG organism pathway
Organism: Acinetobacter junii (Prokaryotes > Bacteria > other Gammaproteobacteria > Acinetobacter)
Projected from a reference pathway through KEGG orthologs, so not all of it need apply to this organism.
Only part of this genome's gene assignments is listed here. (part 4 of 6)

## Reaction sequence 52
Step 5: Adenosyl cobinamide phosphate <=> Adenosine-GDP-cobinamide. Adenosyl cobinamide phosphate + GTP <=> Adenosine-GDP-cobinamide + Diphosphate (R05222, EC 2.7.7.62). Catalysed by adenosylcobinamide kinase / adenosylcobinamide-phosphate guanylyltransferase: BVL33_09420.
Step 6: New starting compound: Dimethylbenzimidazole <=> N1-(5-Phospho-alpha-D-ribosyl)-5,6-dimethylbenzimidazole. Nicotinate D-ribonucleotide + Dimethylbenzimidazole <=> Nicotinate + N1-(5-Phospho-alpha-D-ribosyl)-5,6-dimethylbenzimidazole + H+ (R04148, EC 2.4.2.21). Catalysed by nicotinate-nucleotide--dimethylbenzimidazole phosphoribosyltransferase: BVL33_09425.
Step 7: N1-(5-Phospho-alpha-D-ribosyl)-5,6-dimethylbenzimidazole <=> alpha-Ribazole. N1-(5-Phospho-alpha-D-ribosyl)-5,6-dimethylbenzimidazole + H2O <=> alpha-Ribazole + Orthophosphate (R04594, EC 3.1.3.73). Catalysed by alpha-ribazole phosphatase: BVL33_05185, BVL33_09430.
Step 8: Adenosine-GDP-cobinamide + alpha-Ribazole <=> Cobamide coenzyme. Cobamide coenzyme + GMP <=> Adenosine-GDP-cobinamide + alpha-Ribazole (R05223, EC 2.7.8.26). Catalysed by adenosylcobinamide-GDP ribazoletransferase: BVL33_09435.

## Reaction sequence 53
Step 1: L-Glutamine <=> Carbamoyl phosphate. 2 ATP + L-Glutamine + HCO3- + H2O <=> 2 ADP + Orthophosphate + L-Glutamate + Carbamoyl phosphate (R00575, EC 6.3.5.5). Catalysed by carbamoyl-phosphate synthase large subunit: carB (BVL33_13470); carbamoyl-phosphate synthase small subunit: BVL33_13465.
Step 2: Carbamoyl phosphate <=> N-Carbamoyl-L-aspartate. Carbamoyl phosphate + L-Aspartate <=> Orthophosphate + N-Carbamoyl-L-aspartate (R01397, EC 2.1.3.2). Catalysed by aspartate carbamoyltransferase catalytic subunit: BVL33_08435.
Step 3: N-Carbamoyl-L-aspartate <=> (S)-Dihydroorotate. (S)-Dihydroorotate + H2O <=> N-Carbamoyl-L-aspartate (R01993, EC 3.5.2.3). Catalysed by dihydroorotase: BVL33_08440, BVL33_12555.
Step 4: (S)-Dihydroorotate <=> Orotate. (S)-Dihydroorotate + Quinone <=> Orotate + Hydroquinone (R01868, EC 1.3.5.2). Catalysed by dihydroorotate dehydrogenase: BVL33_11610.
Step 5: Orotate + 5-Phospho-alpha-D-ribose 1-diphosphate <=> Orotidine 5'-phosphate. Orotidine 5'-phosphate + Diphosphate <=> Orotate + 5-Phospho-alpha-D-ribose 1-diphosphate (R01870, EC 2.4.2.10). Catalysed by orotate phosphoribosyltransferase: BVL33_02095.
Step 6: Orotidine 5'-phosphate <=> UMP. Orotidine 5'-phosphate <=> UMP + CO2 (R00965, EC 4.1.1.23). Catalysed by orotidine-5'-phosphate decarboxylase: BVL33_10435.

## Reaction sequence 54 (genes listed for only part of it)
Step 1: L-Leucine <=> 4-Methyl-2-oxopentanoate. L-Leucine + 2-Oxoglutarate <=> 4-Methyl-2-oxopentanoate + L-Glutamate (R01090, EC 2.6.1.42). Catalysed by branched-chain amino acid aminotransferase: BVL33_14705.
Step 2: 4-Methyl-2-oxopentanoate + Enzyme N6-(lipoyl)lysine => [Dihydrolipoyllysine-residue (2-methylpropanoyl)transferase] S-(3-methylbutanoyl)dihydrolipoyllysine. Reaction R07601 then R07602.
Step 3: [Dihydrolipoyllysine-residue (2-methylpropanoyl)transferase] S-(3-methylbutanoyl)dihydrolipoyllysine <=> 3-Methylbutanoyl-CoA + Enzyme N6-(dihydrolipoyl)lysine. Reaction R04097.
Step 4: Enzyme N6-(dihydrolipoyl)lysine <=> Enzyme N6-(lipoyl)lysine. Reaction R07618 (BVL33_13570), as in step 6 of reaction sequence 3.
Step 5: From the product of step 3: 3-Methylbutanoyl-CoA <=> 3-Methylcrotonyl-CoA. 3-Methylbutanoyl-CoA + FAD <=> 3-Methylcrotonyl-CoA + FADH2 (R04095, EC 1.3.8.4, 1.3.8.7). Catalysed by acyl-CoA dehydrogenase: BVL33_01335, BVL33_09345, BVL33_14950, BVL33_14955; isovaleryl-CoA dehydrogenase: BVL33_09820.
Step 6: 3-Methylcrotonyl-CoA <=> 3-Methylglutaconyl-CoA. ATP + 3-Methylcrotonyl-CoA + HCO3- <=> ADP + Orthophosphate + 3-Methylglutaconyl-CoA (R04138, EC 6.4.1.4). Catalysed by 3-methylcrotonyl-CoA carboxylase alpha subunit: BVL33_09835; 3-methylcrotonyl-CoA carboxylase beta subunit: BVL33_09825.
Step 7: 3-Methylglutaconyl-CoA <=> (S)-3-Hydroxy-3-methylglutaryl-CoA. (S)-3-Hydroxy-3-methylglutaryl-CoA <=> 3-Methylglutaconyl-CoA + H2O (R02085, EC 4.2.1.18). Catalysed by methylglutaconyl-CoA hydratase: BVL33_09830.
Step 8: (S)-3-Hydroxy-3-methylglutaryl-CoA <=> Acetoacetate. (S)-3-Hydroxy-3-methylglutaryl-CoA <=> Acetyl-CoA + Acetoacetate (R01360, EC 4.1.3.4). Catalysed by hydroxymethylglutaryl-CoA lyase: BVL33_09840.

## Reaction sequence 55 (genes listed for only part of it)
Step 1: Xanthine <=> Urate. Reaction R02103 or R02107.
Step 2: Urate <=> 5-Hydroxyisourate. Urate + NADH + H+ + Oxygen <=> 5-Hydroxyisourate + NAD+ + H2O (R09514, EC 1.14.13.113). Catalysed by FAD-dependent urate hydroxylase: BVL33_08235.
Step 3: 5-Hydroxyisourate <=> 5-Hydroxy-2-oxo-4-ureido-2,5-dihydro-1H-imidazole-5-carboxylate. 5-Hydroxyisourate + H2O <=> 5-Hydroxy-2-oxo-4-ureido-2,5-dihydro-1H-imidazole-5-carboxylate (R06601, EC 3.5.2.17). Catalysed by 5-hydroxyisourate hydrolase: BVL33_07440, BVL33_08220.
Step 4: 5-Hydroxy-2-oxo-4-ureido-2,5-dihydro-1H-imidazole-5-carboxylate <=> (S)-Allantoin. 5-Hydroxy-2-oxo-4-ureido-2,5-dihydro-1H-imidazole-5-carboxylate <=> (S)-Allantoin + CO2 (R06604, EC 4.1.1.97). Catalysed by 2-oxo-4-hydroxy-4-carboxy-5-ureidoimidazoline decarboxylase: BVL33_08215.
Step 5: (S)-Allantoin <=> Allantoate. (S)-Allantoin + H2O <=> Allantoate (R02425, EC 3.5.2.5). Catalysed by allantoinase: BVL33_08255.
Step 6: Allantoate <=> Urea. Allantoate + H2O <=> (S)-Ureidoglycolate + Urea (R02422, EC 3.5.3.4). Catalysed by allantoicase: BVL33_08245.

## Reaction sequence 56 (genes listed for only part of it)
Step 1: L-Aspartate <=> Iminoaspartate. L-Aspartate + Oxygen <=> Iminoaspartate + Hydrogen peroxide (R00481, EC 1.4.3.16). Catalysed by L-aspartate oxidase: BVL33_07055.
Step 2: Iminoaspartate <=> Quinolinate. Quinolinate + 2 H2O + Orthophosphate <=> Iminoaspartate + Glycerone phosphate (R04292, EC 2.5.1.72). Catalysed by quinolinate synthase: BVL33_05070.
Step 3: Quinolinate <=> Nicotinate D-ribonucleotide. Nicotinate D-ribonucleotide + Diphosphate + CO2 <=> Quinolinate + 5-Phospho-alpha-D-ribose 1-diphosphate (R03348, EC 2.4.2.19). Catalysed by nicotinate-nucleotide pyrophosphorylase (carboxylating): BVL33_01045.
Step 4: Nicotinate D-ribonucleotide <=> Deamino-NAD+. Reaction R03005.
Step 5: Deamino-NAD+ <=> NAD+. ATP + Deamino-NAD+ + L-Glutamine + H2O <=> AMP + Diphosphate + NAD+ + L-Glutamate (R00257, EC 6.3.5.1). Catalysed by NAD+ synthase (glutamine-hydrolysing): BVL33_06125.

## Reaction sequence 57 (genes listed for only part of it)
Step 1: AMP <=> IMP. Reaction R00181.
Step 2: IMP <=> Inosine. IMP + H2O <=> Inosine + Orthophosphate (R01126, EC 3.1.3.5, 3.1.3.-). Catalysed by 5'-nucleotidase: BVL33_13825, BVL33_14530; 5'/3'-nucleotidase: BVL33_07650; GMP/IMP 5'-nucleotidase: BVL33_11750.
Step 3: From the substrate of step 1: AMP <=> Adenosine. AMP + H2O <=> Adenosine + Orthophosphate (R00183, EC 3.1.3.5). Catalysed by 5'-nucleotidase: BVL33_13825, BVL33_14530; 5'/3'-nucleotidase: BVL33_07650.
Step 4: Adenosine <=> Inosine. Adenosine + H2O <=> Inosine + Ammonia (R01560, EC 3.5.4.4). Catalysed by purine-nucleoside/S-methyl-5'-thioadenosine phosphorylase / adenosine deaminase: BVL33_05870.
Step 5: Inosine <=> Hypoxanthine. Inosine + Orthophosphate <=> Hypoxanthine + alpha-D-Ribose 1-phosphate (R01863, EC 2.4.2.1). Catalysed by purine-nucleoside/S-methyl-5'-thioadenosine phosphorylase / adenosine deaminase: BVL33_05870; purine/pyrimidine-nucleoside phosphorylase: BVL33_15810.
Step 6: Hypoxanthine <=> Xanthine. Reaction R01768 or R01769.
Step 7: Xanthine <=> Urate. Reaction R02103 or R02107.

## Reaction sequence 58
Step 1: Chorismate <=> Prephenate. Reaction R01715 (BVL33_10720), as in step 1 of reaction sequence 32.
Step 2: Prephenate <=> 3-(4-Hydroxyphenyl)pyruvate. Prephenate + NAD+ <=> 3-(4-Hydroxyphenyl)pyruvate + CO2 + NADH + H+ (R01728, EC 1.3.1.12). Catalysed by cyclohexadieny/prephenate dehydrogenase / 3-phosphoshikimate 1-carboxyvinyltransferase: BVL33_10715.
Step 3: 3-(4-Hydroxyphenyl)pyruvate <=> L-Tyrosine. L-Tyrosine + 2-Oxoglutarate <=> 3-(4-Hydroxyphenyl)pyruvate + L-Glutamate (R00734, EC 2.6.1.1, 2.6.1.57, 2.6.1.9). Catalysed by aspartate aminotransferase: BVL33_07125; histidinol-phosphate aminotransferase: BVL33_04940; aromatic-amino-acid transaminase: BVL33_00865.

## Reaction sequence 59 (genes listed for only part of it)
Step 1: L-Glutamate <=> 4-Aminobutanoate. Reaction R00261.
Step 2: 4-Aminobutanoate <=> Succinate semialdehyde. 4-Aminobutanoate + 2-Oxoglutarate <=> Succinate semialdehyde + L-Glutamate (R01648, EC 2.6.1.19). Catalysed by 4-aminobutyrate aminotransferase: BVL33_02410.
Step 3: Succinate semialdehyde <=> Succinate. Succinate semialdehyde + NAD+ + H2O <=> Succinate + NADH + H+ (R00713, EC 1.2.1.16). Catalysed by succinate-semialdehyde dehydrogenase / glutarate-semialdehyde dehydrogenase: gabD (BVL33_02415). Alternatively: Succinate semialdehyde + NADP+ + H2O <=> Succinate + NADPH + H+ (R00714, EC 1.2.1.16, 1.2.1.79). Catalysed by succinate-semialdehyde dehydrogenase / glutarate-semialdehyde dehydrogenase: gabD.

## Reaction sequence 60 (genes listed for only part of it)
Step 1: Sulfate <=> Adenylyl sulfate. ATP + Sulfate <=> Diphosphate + Adenylyl sulfate (R00529, EC 2.7.7.4). Catalysed by sulfate adenylyltransferase subunit 1: BVL33_07245; sulfate adenylyltransferase subunit 2: BVL33_07240.
Step 2: Adenylyl sulfate <=> 3'-Phosphoadenylyl sulfate. Reaction R00509.
Step 3: 3'-Phosphoadenylyl sulfate <=> Sulfite. Thioredoxin + 3'-Phosphoadenylyl sulfate <=> Thioredoxin disulfide + Sulfite + Adenosine 3',5'-bisphosphate (R02021, EC 1.8.4.8). Catalysed by phosphoadenosine phosphosulfate reductase: BVL33_14005.
Step 4: Sulfite <=> Hydrogen sulfide. Hydrogen sulfide + 3 NADP+ + 3 H2O <=> Sulfite + 3 NADPH + 3 H+ (R00858, EC 1.8.1.2). Catalysed by sulfite reductase (NADPH) flavoprotein alpha-component: BVL33_14145; sulfite reductase (NADPH) hemoprotein beta-component: BVL33_14370.

## Reaction sequence 61 (genes listed for only part of it)
Step 1: Pyruvate <=> (R)-2-Methylmalate. Reaction R07399.
Step 2: (R)-2-Methylmalate <=> 2-Methylmaleate. (R)-2-Methylmalate <=> 2-Methylmaleate + H2O (R03896, EC 4.2.1.35). Catalysed by 3-isopropylmalate/(R)-2-methylmalate dehydratase large subunit: BVL33_15300; 3-isopropylmalate/(R)-2-methylmalate dehydratase small subunit: BVL33_15295.
Step 3: 2-Methylmaleate <=> D-erythro-3-Methylmalate. 2-Methylmaleate + H2O <=> D-erythro-3-Methylmalate (R03898, EC 4.2.1.35). Catalysed by 3-isopropylmalate/(R)-2-methylmalate dehydratase large subunit: BVL33_15300; 3-isopropylmalate/(R)-2-methylmalate dehydratase small subunit: BVL33_15295.
Step 4: D-erythro-3-Methylmalate <=> 2-Oxobutanoate. 2-Oxobutanoate + CO2 + NADH + H+ <=> D-erythro-3-Methylmalate + NAD+ (R00994, EC 1.1.1.85). Catalysed by 3-isopropylmalate dehydrogenase: BVL33_15285.

## Reaction sequence 62
Step 1: Nitrate <=> Nitrite. Nitrite + Acceptor + H2O <=> Nitrate + Reduced acceptor (R00798, EC 1.7.99.-). Catalysed by assimilatory nitrate reductase catalytic subunit: BVL33_09145.
Step 2: Nitrite <=> Ammonia. Ammonia + 3 NAD+ + 2 H2O <=> Nitrite + 3 NADH + 3 H+ (R00787, EC 1.7.1.15, 1.7.1.4). Catalysed by nitrite reductase (NADH) large subunit: BVL33_09135; nitrite reductase [NAD(P)H] large subunit: BVL33_09140. Alternatively: Ammonia + 3 NADP+ + 2 H2O <=> Nitrite + 3 NADPH + 3 H+ (R00789, EC 1.7.1.4). Catalysed by nitrite reductase [NAD(P)H] large subunit: BVL33_09140.

## Reaction sequence 63 (genes listed for only part of it)
Step 1: Acetyl-CoA <=> Malonyl-CoA. ATP + Acetyl-CoA + HCO3- <=> ADP + Orthophosphate + Malonyl-CoA (R00742, EC 6.4.1.2). Catalysed by acetyl-CoA carboxylase, biotin carboxylase subunit: BVL33_09105; acetyl-CoA carboxylase carboxyl transferase subunit alpha: BVL33_04810; acetyl-CoA carboxylase carboxyl transferase subunit beta: BVL33_14500; acetyl-CoA carboxylase biotin carboxyl carrier protein: BVL33_09110; acetyl-CoA/propionyl-CoA/long-chain acyl-CoA carboxylase, biotin carboxylase, biotin carboxyl carrier protein: BVL33_08390.
Step 2: Malonyl-CoA <=> Malonyl-[acyl-carrier protein]. Malonyl-CoA + Acyl-carrier protein <=> CoA + Malonyl-[acyl-carrier protein] (R01626, EC 2.3.1.39). Catalysed by [acyl-carrier-protein] S-malonyltransferase: BVL33_05735.
Step 3: From the substrate of step 1: Acetyl-CoA <=> Acetyl-[acyl-carrier protein]. Reaction R01624.
Step 4: Acetyl-[acyl-carrier protein] + Malonyl-[acyl-carrier protein] <=> Acetoacetyl-[acp]. Reaction R04355 (BVL33_06145), as in step 1 of reaction sequence 1.

## Reaction sequence 64 (genes listed for only part of it)
Step 1: GMP <=> Guanosine. GMP + H2O <=> Guanosine + Orthophosphate (R01227, EC 3.1.3.5, 3.1.3.-). Catalysed by 5'-nucleotidase: BVL33_13825, BVL33_14530; 5'/3'-nucleotidase: BVL33_07650; GMP/IMP 5'-nucleotidase: BVL33_11750.
Step 2: Guanosine <=> Guanine. Guanosine + Orthophosphate <=> Guanine + alpha-D-Ribose 1-phosphate (R02147, EC 2.4.2.1). Catalysed by purine-nucleoside/S-methyl-5'-thioadenosine phosphorylase / adenosine deaminase: BVL33_05870; purine/pyrimidine-nucleoside phosphorylase: BVL33_15810.
Step 3: Guanine <=> Xanthine. Guanine + H2O <=> Xanthine + Ammonia (R01676, EC 3.5.4.3). Catalysed by guanine deaminase: BVL33_01370, BVL33_08880.
Step 4: Xanthine <=> Urate. Reaction R02103 or R02107.

## Reaction sequence 65 (genes listed for only part of it)
Step 1: Dimethylallyl diphosphate + Isopentenyl diphosphate <=> Geranyl diphosphate. Dimethylallyl diphosphate + Isopentenyl diphosphate <=> Diphosphate + Geranyl diphosphate (R01658, EC 2.5.1.1). Catalysed by farnesyl diphosphate synthase: BVL33_13910.
Step 2: Geranyl diphosphate + Isopentenyl diphosphate <=> trans,trans-Farnesyl diphosphate. Geranyl diphosphate + Isopentenyl diphosphate <=> Diphosphate + trans,trans-Farnesyl diphosphate (R02003, EC 2.5.1.10). Catalysed by farnesyl diphosphate synthase: BVL33_13910.
Step 3: trans,trans-Farnesyl diphosphate + Isopentenyl diphosphate <=> Geranylgeranyl diphosphate. Reaction R02061.

## Reaction sequence 66 (genes listed for only part of it)
Step 1: L-Methionine <=> S-Adenosyl-L-methionine. Orthophosphate + Diphosphate + S-Adenosyl-L-methionine <=> ATP + L-Methionine + H2O (R00177, EC 2.5.1.6). Catalysed by S-adenosylmethionine synthetase: BVL33_08850.
Step 2: S-Adenosyl-L-methionine <=> S-Adenosyl-L-homocysteine. Reaction R04858.
Step 3: S-Adenosyl-L-homocysteine <=> L-Homocysteine. S-Adenosyl-L-homocysteine + H2O <=> Adenosine + L-Homocysteine (R00192, EC 3.13.2.1). Catalysed by adenosylhomocysteinase: BVL33_12355.
Step 4: L-Serine + L-Homocysteine <=> L-Cystathionine. Reaction R01290.

## Reaction sequence 67 (genes listed for only part of it)
Step 1: Triacylglycerol <=> 1,2-Diacyl-sn-glycerol. Triacylglycerol + H2O <=> 1,2-Diacyl-sn-glycerol + Fatty acid (R02250, EC 3.1.1.3). Catalysed by triacylglycerol lipase: BVL33_03000.
Step 2: 1,2-Diacyl-sn-glycerol <=> 1-Acylglycerol. 1,2-Diacyl-sn-glycerol + H2O <=> 1-Acylglycerol + Fatty acid (R02687, EC 3.1.1.3). Catalysed by triacylglycerol lipase: BVL33_03000.
Step 3: 1-Acylglycerol <=> Glycerol. Reaction R01351.

## Reaction sequence 68 (genes listed for only part of it)
Step 1: alpha-D-Glucose <=> alpha-D-Glucose 6-phosphate. Reaction R01786 or R02189.
Step 2: alpha-D-Glucose 6-phosphate <=> D-Glucose 1-phosphate. D-Glucose 1-phosphate <=> alpha-D-Glucose 6-phosphate (R00959, EC 5.4.2.2). Catalysed by phosphomannomutase / phosphoglucomutase: BVL33_06265.
Step 3: D-Glucose 1-phosphate <=> UDP-glucose. UTP + D-Glucose 1-phosphate <=> Diphosphate + UDP-glucose (R00289, EC 2.7.7.9). Catalysed by UTP--glucose-1-phosphate uridylyltransferase: BVL33_00885.

## Reaction sequence 69 (genes listed for only part of it)
Step 1: S,S-Dimethyl-beta-propiothetin <=> 3-(Methylthio)propanoate. Reaction R10333.
Step 2: 3-(Methylthio)propanoate <=> 3-(Methylthio)propanoyl-CoA. ATP + 3-(Methylthio)propanoate + CoA <=> AMP + Diphosphate + 3-(Methylthio)propanoyl-CoA (R10820, EC 6.2.1.44). Catalysed by 3-(methylthio)propionyl---CoA ligase: BVL33_04710.
Step 3: 3-(Methylthio)propanoyl-CoA <=> 3-(Methylthio)acryloyl-CoA. 3-(Methylthio)propanoyl-CoA + Acceptor <=> 3-(Methylthio)acryloyl-CoA + Reduced acceptor (R11130, EC 1.3.99.41). Catalysed by 3-(methylsulfanyl)propanoyl-CoA dehydrogenase: BVL33_03210, BVL33_14605, BVL33_14610.
Step 4: 3-(Methylthio)acryloyl-CoA <=> Methanethiol + Acetaldehyde. Reaction R10936.

## Reaction sequence 70 (genes listed for only part of it)
Step 1: D-Mannose <=> D-Mannose 6-phosphate. Reaction R01326.
Step 2: D-Mannose 6-phosphate <=> D-Mannose 1-phosphate (R01818, EC 5.4.2.8). Catalysed by phosphomannomutase: BVL33_00870; phosphomannomutase / phosphoglucomutase: BVL33_06265.
Step 3: D-Mannose 1-phosphate <=> GDP-mannose. GTP + D-Mannose 1-phosphate <=> Diphosphate + GDP-mannose (R00885, EC 2.7.7.13). Catalysed by mannose-1-phosphate guanylyltransferase: BVL33_14675.

## Further reactions
* 3-Hydroxypropionyl-CoA <=> Propenoyl-CoA. 3-Hydroxypropionyl-CoA <=> Propenoyl-CoA + H2O (R03045, EC 4.2.1.17). Catalysed by 3-hydroxyacyl-CoA dehydrogenase / enoyl-CoA hydratase / 3-hydroxybutyryl-CoA epimerase: BVL33_14410; 3-hydroxyacyl-CoA dehydrogenase / enoyl-CoA hydratase / 3-hydroxybutyryl-CoA epimerase / enoyl-CoA isomerase: BVL33_15885.
* Propanoyl-CoA <=> (S)-Methylmalonyl-CoA. ATP + Propanoyl-CoA + HCO3- <=> ADP + Orthophosphate + (S)-Methylmalonyl-CoA (R01859, EC 6.4.1.3). Catalysed by acetyl-CoA/propionyl-CoA/long-chain acyl-CoA carboxylase, biotin carboxylase, biotin carboxyl carrier protein: BVL33_08390.
* 3-Oxo-OPC8-CoA <=> OPC6-CoA. OPC6-CoA + Acetyl-CoA <=> CoA + 3-Oxo-OPC8-CoA (R07891, EC 2.3.1.16). Catalysed by acetyl-CoA acyltransferase: BVL33_15890.
* 3-Oxo-OPC6-CoA <=> OPC4-CoA. OPC4-CoA + Acetyl-CoA <=> CoA + 3-Oxo-OPC6-CoA (R07895, EC 2.3.1.16). Catalysed by acetyl-CoA acyltransferase: BVL33_15890.
* 3-Oxo-OPC4-CoA <=> (+)-7-Isojasmonic acid CoA. (+)-7-Isojasmonic acid CoA + Acetyl-CoA <=> CoA + 3-Oxo-OPC4-CoA (R07899, EC 2.3.1.16). Catalysed by acetyl-CoA acyltransferase: BVL33_15890.
* 2-Oxoglutarate <=> L-Glutamate. L-Glutamate + NADP+ + H2O <=> 2-Oxoglutarate + Ammonia + NADPH + H+ (R00248, EC 1.4.1.13, 1.4.1.3, 1.4.1.4). Catalysed by glutamate dehydrogenase (NAD(P)+): BVL33_06515, BVL33_08305; glutamate dehydrogenase (NADP+): BVL33_12795; glutamate synthase (NADPH) large chain: BVL33_02850; glutamate synthase (NADPH) small chain: BVL33_02855.
* D-Erythrose 4-phosphate + Glycerone phosphate <=> Sedoheptulose 1,7-bisphosphate. Sedoheptulose 1,7-bisphosphate <=> Glycerone phosphate + D-Erythrose 4-phosphate (R01829, EC 4.1.2.13). Catalysed by fructose-bisphosphate aldolase, class II: BVL33_10590.
* 7,8-Dihydroneopterin <=> 6-(Hydroxymethyl)-7,8-dihydropterin. 7,8-Dihydroneopterin <=> Glycolaldehyde + 6-(Hydroxymethyl)-7,8-dihydropterin (R03504, EC 4.1.2.25). Catalysed by 7,8-dihydroneopterin aldolase/epimerase/oxygenase: BVL33_10940.
* 6-(Hydroxymethyl)-7,8-dihydropterin <=> 6-Hydroxymethyl-7,8-dihydropterin diphosphate. ATP + 6-(Hydroxymethyl)-7,8-dihydropterin <=> AMP + 6-Hydroxymethyl-7,8-dihydropterin diphosphate (R03503, EC 2.7.6.3). Catalysed by 2-amino-4-hydroxy-6-hydroxymethyldihydropteridine diphosphokinase: BVL33_10935.
* 5'-Methylthioadenosine <=> 5-Methylthio-D-ribose. 5'-Methylthioadenosine + H2O <=> Adenine + 5-Methylthio-D-ribose (R01401, EC 3.2.2.9). Catalysed by adenosylhomocysteine nucleosidase: BVL33_01140, BVL33_05475.
* 5'-Methylthioadenosine <=> S-Methyl-5-thio-D-ribose 1-phosphate. 5'-Methylthioadenosine + Orthophosphate <=> Adenine + S-Methyl-5-thio-D-ribose 1-phosphate (R01402, EC 2.4.2.28). Catalysed by purine-nucleoside/S-methyl-5'-thioadenosine phosphorylase / adenosine deaminase: BVL33_05870.
* 4-Methylthio-2-oxobutanoic acid <=> L-Methionine. 4-Methylthio-2-oxobutanoic acid + L-Glutamate <=> L-Methionine + 2-Oxoglutarate (R07396, EC 2.6.1.57). Catalysed by aromatic-amino-acid transaminase: BVL33_00865.
* 5-Oxopentanoate <=> Glutarate. 5-Oxopentanoate + NAD+ + H2O <=> Glutarate + NADH + H+ (R02401, EC 1.2.1.20). Catalysed by succinate-semialdehyde dehydrogenase / glutarate-semialdehyde dehydrogenase: gabD.
* Glycine <=> L-Serine. 5,10-Methylenetetrahydrofolate + Glycine + H2O <=> Tetrahydrofolate + L-Serine (R00945, EC 2.1.2.1). Catalysed by glycine hydroxymethyltransferase: glyA (BVL33_11025).
* Hydroxypyruvate <=> D-Glycerate. D-Glycerate + NAD+ <=> Hydroxypyruvate + NADH + H+ (R01388, EC 1.1.1.81). Catalysed by glyoxylate/hydroxypyruvate/2-ketogluconate reductase: BVL33_07475.
* UDP-2,3-bis(3-hydroxytetradecanoyl)glucosamine + Lipid X <=> Lipid A disaccharide. UDP-2,3-bis(3-hydroxytetradecanoyl)glucosamine + Lipid X <=> UDP + Lipid A disaccharide (R04606, EC 2.4.1.182). Catalysed by lipid-A-disaccharide synthase: BVL33_09480.
* KDO2-lipid IVA <=> Lauroyl-KDO2-lipid IV(A). Dodecanoyl-[acyl-carrier protein] + KDO2-lipid IVA <=> Lauroyl-KDO2-lipid IV(A) + Acyl-carrier protein (R05146, EC 2.3.1.241). Catalysed by Kdo2-lipid IVA lauroyltransferase/acyltransferase: BVL33_15230.
* 2-Phosphoglycolate <=> Glycolate. 2-Phosphoglycolate + H2O <=> Glycolate + Orthophosphate (R01334, EC 3.1.3.18). Catalysed by phosphoglycolate phosphatase: BVL33_05775, BVL33_15370, BVL33_16050.
* Hydroxypyruvate <=> D-Glycerate. D-Glycerate + NADP+ <=> Hydroxypyruvate + NADPH + H+ (R01392, EC 1.1.1.79, 1.1.1.81). Catalysed by glyoxylate/hydroxypyruvate/2-ketogluconate reductase: BVL33_07475.
* Glycine <=> Ammonia. Glycine + Tetrahydrofolate + NAD+ <=> 5,10-Methylenetetrahydrofolate + Ammonia + CO2 + NADH + H+ (R01221, EC 1.4.1.27). Catalysed by dihydrolipoyl dehydrogenase: BVL33_13570; glycine cleavage system H protein: BVL33_08920.
* Uridine <=> alpha-D-Ribose 1-phosphate. Uridine + Orthophosphate <=> Uracil + alpha-D-Ribose 1-phosphate (R01876, EC 2.4.2.2). Catalysed by purine/pyrimidine-nucleoside phosphorylase: BVL33_15810.
* GTP <=> 2,5-Diamino-6-(5-phospho-D-ribosylamino)pyrimidin-4(3H)-one. GTP + 4 H2O <=> Formate + 2,5-Diamino-6-(5-phospho-D-ribosylamino)pyrimidin-4(3H)-one + 2 Orthophosphate (R00425, EC 3.5.4.25). Catalysed by 3,4-dihydroxy 2-butanone 4-phosphate synthase / GTP cyclohydrolase II: BVL33_01785.
* D-Ribulose 5-phosphate <=> L-3,4-Dihydroxybutan-2-one 4-phosphate. D-Ribulose 5-phosphate <=> L-3,4-Dihydroxybutan-2-one 4-phosphate + Formate (R07281, EC 4.1.99.12). Catalysed by 3,4-dihydroxy 2-butanone 4-phosphate synthase / GTP cyclohydrolase II: BVL33_01785.
* Riboflavin <=> FMN. ATP + Riboflavin <=> ADP + FMN (R00549, EC 2.7.1.26). Catalysed by riboflavin kinase / FMN adenylyltransferase: BVL33_01150.
* FMN <=> FAD. ATP + FMN <=> Diphosphate + FAD (R00161, EC 2.7.7.2). Catalysed by riboflavin kinase / FMN adenylyltransferase: BVL33_01150.
* 1-Deoxy-D-xylulose 5-phosphate + Iminoglycine + Thiocarboxy-[sulfur-carrier protein] <=> 2-[(2R,5Z)-2-Carboxy-4-methylthiazol-5(2H)-ylidene]ethyl phosphate. 1-Deoxy-D-xylulose 5-phosphate + Iminoglycine + Thiocarboxy-[sulfur-carrier protein] <=> 2-[(2R,5Z)-2-Carboxy-4-methylthiazol-5(2H)-ylidene]ethyl phosphate + Sulfur-carrier protein + 2 H2O (R10247, EC 2.8.1.10). Catalysed by thiazole synthase: BVL33_10625.
* Demethylmenaquinol <=> Menaquinol. Demethylmenaquinol + S-Adenosyl-L-methionine <=> Menaquinol + S-Adenosyl-L-homocysteine (R09736, EC 2.1.1.163). Catalysed by demethylmenaquinone methyltransferase / 2-methoxy-6-polyprenyl-1,4-benzoquinol methylase: BVL33_15665.
* UDP-glucose <=> UDP-glucuronate. UDP-glucose + H2O + 2 NAD+ <=> UDP-glucuronate + 2 NADH + 2 H+ (R00286, EC 1.1.1.22). Catalysed by UDPglucose 6-dehydrogenase: BVL33_00880, BVL33_14700.
* 5-Carboxy-2-pentenoyl-CoA <=> (3S)-3-Hydroxyadipyl-CoA. 5-Carboxy-2-pentenoyl-CoA + H2O <=> (3S)-3-Hydroxyadipyl-CoA (R06942, EC 4.2.1.17). Catalysed by 3-hydroxyacyl-CoA dehydrogenase / enoyl-CoA hydratase / 3-hydroxybutyryl-CoA epimerase: BVL33_14410; 3-hydroxyacyl-CoA dehydrogenase / enoyl-CoA hydratase / 3-hydroxybutyryl-CoA epimerase / enoyl-CoA isomerase: BVL33_15885.
* (3S)-3-Hydroxyadipyl-CoA <=> 3-Oxoadipyl-CoA. (3S)-3-Hydroxyadipyl-CoA + NAD+ <=> 3-Oxoadipyl-CoA + NADH + H+ (R06941, EC 1.1.1.35). Catalysed by 3-hydroxyacyl-CoA dehydrogenase / enoyl-CoA hydratase / 3-hydroxybutyryl-CoA epimerase: BVL33_14410; 3-hydroxyacyl-CoA dehydrogenase / enoyl-CoA hydratase / 3-hydroxybutyryl-CoA epimerase / enoyl-CoA isomerase: BVL33_15885.
* 3-Oxoadipyl-CoA <=> Succinyl-CoA. Succinyl-CoA + Acetyl-CoA <=> CoA + 3-Oxoadipyl-CoA (R00829, EC 2.3.1.16). Catalysed by acetyl-CoA acyltransferase: BVL33_15890.
* 3,4-Dihydroxy-L-phenylalanine <=> 4,5-seco-Dopa. 3,4-Dihydroxy-L-phenylalanine + Oxygen <=> 4,5-seco-Dopa (R08836, EC 1.13.11.-). Catalysed by 4,5-DOPA dioxygenase extradiol: BVL33_12785.
* Coproporphyrin III <=> Fe-coproporphyrin III. Fe-coproporphyrin III + 2 H+ <=> Coproporphyrin III + Fe2+ (R11329, EC 4.99.1.9). Catalysed by protoporphyrin/coproporphyrin ferrochelatase: BVL33_15495.
* Oxaloacetate <=> L-Aspartate. L-Aspartate + 2-Oxoglutarate <=> Oxaloacetate + L-Glutamate (R00355, EC 2.6.1.1). Catalysed by aspartate aminotransferase: BVL33_07125.
* Pyruvate <=> L-Alanine. L-Alanine + 2-Oxoglutarate <=> Pyruvate + L-Glutamate (R00258, EC 2.6.1.2). Catalysed by alanine-synthesizing transaminase: BVL33_11515.
* Anthraniloyl-CoA <=> 2-Methylquinolin-4-ol. Anthraniloyl-CoA + 2 Malonyl-CoA <=> 2-Methylquinolin-4-ol + 3 CO2 + 3 CoA (R12049, EC 2.3.1.-). Catalysed by acyl carrier protein: BVL33_05750.
* Indoleglycerol phosphate <=> Indole. Indoleglycerol phosphate <=> Indole + D-Glyceraldehyde 3-phosphate (R02340, EC 4.2.1.20). Catalysed by tryptophan synthase alpha chain: BVL33_14505; tryptophan synthase beta chain: BVL33_09575, BVL33_14540.
* Acetate <=> Acetyl-CoA. ATP + Acetate + CoA <=> AMP + Diphosphate + Acetyl-CoA (R00235, EC 6.2.1.1). Catalysed by acetyl-CoA synthetase: BVL33_02290.
* 2-Oxo-3-hydroxy-4-phosphobutanoate <=> O-Phospho-4-hydroxy-L-threonine. O-Phospho-4-hydroxy-L-threonine + 2-Oxoglutarate <=> 2-Oxo-3-hydroxy-4-phosphobutanoate + L-Glutamate (R05085, EC 2.6.1.52). Catalysed by phosphoserine aminotransferase: BVL33_06760.
* Dethiobiotin <=> Biotin. Dethiobiotin + Sulfur donor + 2 S-Adenosyl-L-methionine + 2 e- + 2 H+ <=> Biotin + 2 L-Methionine + 2 5'-Deoxyadenosine (R01078, EC 2.8.1.6). Catalysed by biotin synthase: BVL33_08785.
* L-Threonine <=> 2-Oxobutanoate. L-Threonine <=> 2-Oxobutanoate + Ammonia (R00996, EC 4.3.1.19). Catalysed by threonine dehydratase: BVL33_10230.
* S-Adenosyl-L-homocysteine <=> S-Ribosyl-L-homocysteine. S-Adenosyl-L-homocysteine + H2O <=> S-Ribosyl-L-homocysteine + Adenine (R00194, EC 3.2.2.9). Catalysed by adenosylhomocysteine nucleosidase: BVL33_01140, BVL33_05475.
* Ammonia <=> L-Glutamine. ATP + L-Glutamate + Ammonia <=> ADP + Orthophosphate + L-Glutamine (R00253, EC 6.3.1.2). Catalysed by glutamine synthetase: BVL33_12475.
* Very-long-chain acyl-CoA <=> Very-long-chain alpha-carboxyacyl-CoA. ATP + Very-long-chain acyl-CoA + HCO3- <=> ADP + Orthophosphate + Very-long-chain alpha-carboxyacyl-CoA (R13256, EC 6.4.1.-). Catalysed by acetyl-CoA/propionyl-CoA/long-chain acyl-CoA carboxylase, biotin carboxylase, biotin carboxyl carrier protein: BVL33_08390.
* (2R)-3-Sulfolactate <=> 3-Sulfopyruvate. (2R)-3-Sulfolactate + NAD+ <=> 3-Sulfopyruvate + NADH + H+ (R07136, EC 1.1.1.37). Catalysed by malate dehydrogenase: BVL33_15025.
* L-Aspartate 4-semialdehyde <=> L-2,4-Diaminobutanoate. L-Glutamate + L-Aspartate 4-semialdehyde <=> 2-Oxoglutarate + L-2,4-Diaminobutanoate (R06977, EC 2.6.1.76). Catalysed by diaminobutyrate-2-oxoglutarate transaminase: BVL33_12900.
* 3-(4-Hydroxyphenyl)pyruvate <=> Homogentisate. 3-(4-Hydroxyphenyl)pyruvate + Oxygen <=> Homogentisate + CO2 (R02521, EC 1.13.11.27). Catalysed by 4-hydroxyphenylpyruvate dioxygenase: BVL33_09055.

This pathway is Metabolic pathways - Acinetobacter junii.
KEGG pathway ajn01100
